Phenylobacterium-zucineum (paromita98/RECONSTRUCTION-OF-GENOME-SCALE-METABOLIC-MODEL): 2-methylcitrate cycle II
Organism: Phenylobacterium zucineum
7 reactions and 3 genes.

1. (2S,3R)-3-hydroxybutane-1,2,3-tricarboxylate pyruvate-lyase (succinate-forming), EC 4.1.3.30
   Methylisocitrate <=> Pyruvate + Succinate  (cytosol)

2. methyisocitrate lyase, mitochondrial, EC 4.1.3.30
   2-Methylcitrate <=> Pyruvate + Succinate  (cytosol)

3. Propanoate:CoA ligase (AMP-forming), EC 6.2.1.17
   ATP + CoA + Propionate => H+ + AMP + PPi + Propionyl-CoA  (cytosol)
   Genes: NC_011144_1_3239391_3241313 or NC_011144_1_3860607_3862535

4. propanoyl-CoA:oxaloacetate C-propanoyltransferase (thioester-hydrolysing, 1-carboxyethyl-forming), EC 2.3.3.5, 4.1.3.31
   H2O + Oxaloacetate + Propionyl-CoA => H+ + CoA + 2-Methylcitrate  (cytosol)

5. ATP:propanoate adenylyltransferase, EC 6.2.1.17
   ATP + Propionate => PPi + Propionyladenylate  (cytosol)
   Genes: NC_011144_1_3239391_3241313 or NC_011144_1_3860607_3862535

6. Propionyladenylate:CoA propionyltransferase, EC 6.2.1.17
   CoA + Propionyladenylate => H+ + AMP + Propionyl-CoA  (cytosol)
   Genes: NC_011144_1_3239391_3241313 or NC_011144_1_3860607_3862535

7. (2S,3R)-3-Hydroxybutane-1,2,3-tricarboxylate hydro-lyase, EC 4.2.1.99
   Methylisocitrate <=> H2O + cis-2-Methylaconitate  (cytosol)
   Genes: NC_011144_1_130910_133573

Genes: NC_011144_1_3239391_3241313, NC_011144_1_3860607_3862535, NC_011144_1_130910_133573